One subsystem of Leptolyngbya_sp.O-77 (paromita98/RECONSTRUCTION-OF-GENOME-SCALE-METABOLIC-MODEL), a genome-scale metabolic model of an organism or community that the file does not name: 12 reactions and 6 genes.

- 2-Phospho-D-glycerate <=> H2O + Phosphoenolpyruvate in the cytosol. 2-phospho-D-glycerate hydro-lyase (phosphoenolpyruvate-forming) (EC 4.2.1.11), encoded by NZ_AP017367_1_1406654_1407637. KEGG R00658; MetaNetX MNXR97932.
- H+ + ADP + Phosphoenolpyruvate => Pyruvate + ATP in the cytosol. ATP:pyruvate 2-O-phosphotransferase (EC 2.7.1.40), encoded by NZ_AP017367_1_1684548_1682818 or NZ_AP017367_1_5405587_5404190. KEGG R00200; MetaNetX MNXR103371.
- H+ + Phosphoenolpyruvate + GDP => Pyruvate + GTP in the cytosol. GTP:pyruvate 2-O-phosphotransferase (EC 2.7.1.40), encoded by NZ_AP017367_1_1684548_1682818 or NZ_AP017367_1_5405587_5404190. KEGG R00430; MetaNetX MNXR100460.
- H+ + Phosphoenolpyruvate + CDP => Pyruvate + CTP in the cytosol. CTP:pyruvate 2-O-phosphotransferase (EC 2.7.1.40), encoded by NZ_AP017367_1_1684548_1682818 or NZ_AP017367_1_5405587_5404190. KEGG R00572; MetaNetX MNXR103373.
- H+ + UDP + Phosphoenolpyruvate => Pyruvate + UTP in the cytosol. UTP:pyruvate 2-O-phosphotransferase (EC 2.7.1.40), encoded by NZ_AP017367_1_1684548_1682818 or NZ_AP017367_1_5405587_5404190. KEGG R00659; MetaNetX MNXR103372.
- H+ + Phosphoenolpyruvate + IDP => Pyruvate + ITP in the cytosol. ITP:pyruvate 2-O-phosphotransferase (EC 2.7.1.40), encoded by NZ_AP017367_1_1684548_1682818 or NZ_AP017367_1_5405587_5404190. KEGG R00724; MetaNetX MNXR103374.
- H+ + Phosphoenolpyruvate + dADP => Pyruvate + dATP in the cytosol. dATP:pyruvate 2-O-phosphotransferase (EC 2.7.1.40), encoded by NZ_AP017367_1_1684548_1682818 or NZ_AP017367_1_5405587_5404190. KEGG R01138; MetaNetX MNXR97145.
- H+ + Phosphoenolpyruvate + dGDP => Pyruvate + dGTP in the cytosol. dGTP:pyruvate 2-O-phosphotransferase (EC 2.7.1.40), encoded by NZ_AP017367_1_1684548_1682818 or NZ_AP017367_1_5405587_5404190. KEGG R01858; MetaNetX MNXR95613.
- H+ + Phosphoenolpyruvate + NDP => Pyruvate + NTP in the cytosol. NTP:pyruvate O2-phosphotransferase (EC 2.7.1.40), encoded by NZ_AP017367_1_1684548_1682818 or NZ_AP017367_1_5405587_5404190. KEGG R02320; MetaNetX MNXR107441.
- 2-Phospho-D-glycerate <=> 3-Phosphoglycerate in the cytosol. 2-Phospho-D-glycerate 2,3-phosphomutase (EC 5.4.2.12), encoded by NZ_AP017367_1_1991916_1990384 or NZ_AP017367_1_5404072_5403413. KEGG R01518; MetaNetX MNXR102547.
- GLCN => H2O + 2-keto-3-deoxygluconate in the cytosol. D-gluconate hydro-lyase (2-dehydro-3-deoxy-D-gluconate-forming) (EC 4.2.1.140, 4.2.1.39), encoded by NZ_AP017367_1_753655_751985. MetaNetX MNXR107047.
- 3-Phospho-D-erythronate <=> H2O + Phosphoenol-4-deoxy-3-tetrulosonate in the cytosol. 3-Phospho-D-erythronate hydro-lyase (EC 4.2.1.11), encoded by NZ_AP017367_1_1406654_1407637. KEGG R04206; MetaNetX MNXR108733.

Genes: NZ_AP017367_1_1684548_1682818, NZ_AP017367_1_5405587_5404190, NZ_AP017367_1_1406654_1407637, NZ_AP017367_1_1991916_1990384, NZ_AP017367_1_5404072_5403413, NZ_AP017367_1_753655_751985

Subsystem: Entner-Doudoroff pathway III (semi-phosphorylative)